Murein Recycling in Escherichia coli str. K-12 substr. MG1655
Subsystem of model_red (coltonlloyd/OptAux), a genome-scale metabolic model of Escherichia coli str. K-12 substr. MG1655. It holds 38 reactions and 29 genes.

1. D-alanine-D-alanine dipeptidase (ALAALAD), EC 3.4.13.22
   H2O + D-Alanyl-D-alanine → 2 D-Alanine  (cytosol)
   Genes: ddpX [b1488]

2. Murein D,D-endopeptidase (murein3px4p) (periplasm) (MDDEP2pp)
   H2O + Two disacharide linked murein units, tripeptide crosslinked tetrapeptide (A2pm->D-ala) (middle of chain) → Two linked disacharide tetrapeptide and tripeptide murein units (uncrosslinked, middle of chain)  (periplasm)
   Genes: dacB [b3182] or mepA [b2328] or pbpG [b2134]

3. Murein lytic transglycosylase (murein4p3p) (periplasm) (MLTGY2pp)
   Two linked disacharide tetrapeptide and tripeptide murein units (uncrosslinked, middle of chain) → N-Acetyl-D-glucosamine(anhydrous)N-Acetylmuramyl-tripeptide + N-Acetyl-D-glucosamine(anhydrous)N-Acetylmuramyl-tetrapeptide  (periplasm)
   Genes: emtA [b1193] or mltF [b2558] or mltC [b2963] or slt [b4392] or mltA [b2813] or mltB [b2701]

4. N-Acetyl-D-glucosamine(anhydrous)N-Acetylmuramyl-tripeptide amidase (periplasm) (AGM3PApp)
   H2O + N-Acetyl-D-glucosamine(anhydrous)N-Acetylmuramyl-tripeptide → L-alanine-D-glutamate-meso-2,6-diaminoheptanedioate + N-Acetyl-D-glucosamine(anhydrous)N-Acetylmuramic acid  (periplasm)
   Genes: amiA [b2435] or amiC [b2817] or amiB [b4169]

5. Tripeptide (LalaDgluMdap) transport via ABC system (periplasm) (3PEPTabcpp)
   H2O [cytosol] + L-alanine-D-glutamate-meso-2,6-diaminoheptanedioate [periplasm] + ATP [cytosol] → ADP [cytosol] + H+ [cytosol] + L-alanine-D-glutamate-meso-2,6-diaminoheptanedioate [cytosol] + Phosphate [cytosol]
   Genes: mppA [b1329] and oppB [b1244] and oppC [b1245] and oppD [b1246] and oppF [b1247]

6. L-alanyl-gamma-D-glutamyl-meso-diaminopimelate hydrolase (LADGMDH)
   H2O + L-alanine-D-glutamate-meso-2,6-diaminoheptanedioate → L-alanine-D-glutamate + Meso-2,6-Diaminoheptanedioate  (cytosol)
   Genes: mpaA [b1326]

7. L-alanyl-gamma-glutamate epimerase (ALAGLUE), EC 5.1.1.20
   L-alanine-D-glutamate ⇌ L-alanine-L-glutamate  (cytosol)
   Genes: ycjG [b1325]

8. L-alanyl-gamma-L-glutamate peptidase (LALGP), EC 3.4.13.18
   L-alanine-L-glutamate + H2O → L-Alanine + L-Glutamate  (cytosol)
   Genes: pepD [b0237]

9. UDP-N-acetylmuramate:L-alanyl-gamma-D-glutamyl-meso-diaminopimelate ligase (UM3PL)
   ATP + UDP-N-acetylmuramate + L-alanine-D-glutamate-meso-2,6-diaminoheptanedioate → ADP + H+ + Phosphate + UDP-N-acetylmuramoyl-L-alanyl-D-gamma-glutamyl-meso-2,6-diaminopimelate  (cytosol)
   Genes: mpl [b4233]

10. GlcNAc-anhMurNAc transport in via proton symport (periplasm) (AGMt2pp)
   N-Acetyl-D-glucosamine(anhydrous)N-Acetylmuramic acid [periplasm] + H+ [periplasm] → N-Acetyl-D-glucosamine(anhydrous)N-Acetylmuramic acid [cytosol] + H+ [cytosol]
   Genes: ampG [b0433]

11. N-Acetyl-D-glucosamine(anhydrous)N-Acetylmuramyl beta -1,4-N-acetylglucosaminidase (AGMH)
   H2O + N-Acetyl-D-glucosamine(anhydrous)N-Acetylmuramic acid → 1,6-anhydrous-N-Acetylmuramate + N-Acetyl-D-glucosamine  (cytosol)
   Genes: nagZ [b1107]

12. N-acetylglucosamine kinase (ACGAMK), EC 2.7.1.59
   N-Acetyl-D-glucosamine + ATP → N-Acetyl-D-glucosamine 6-phosphate + H+ + ADP  (cytosol)
   Genes: nagK [b1119]

13. 1,6-anhydrous-N-Acetylmuramate kinase (ANHMK)
   H2O + ATP + 1,6-anhydrous-N-Acetylmuramate → H+ + ADP + N-acetylmuramate 6-phosphate  (cytosol)
   Genes: anmK [b1640]

14. GlcNAc-anhMurNAc tripeptide transport in via proton symport (periplasm) (AGM3Pt2pp)
   H+ [periplasm] + N-Acetyl-D-glucosamine(anhydrous)N-Acetylmuramyl-tripeptide [periplasm] → H+ [cytosol] + N-Acetyl-D-glucosamine(anhydrous)N-Acetylmuramyl-tripeptide [cytosol]
   Genes: ampG [b0433]

15. N-Acetyl-D-glucosamine(anhydrous)N-Acetylmuramyl-tripeptide amidase (AGM3PA)
   H2O + N-Acetyl-D-glucosamine(anhydrous)N-Acetylmuramyl-tripeptide → L-alanine-D-glutamate-meso-2,6-diaminoheptanedioate + N-Acetyl-D-glucosamine(anhydrous)N-Acetylmuramic acid  (cytosol)
   Genes: ampD [b0110]

16. N-Acetyl-D-glucosamine(anhydrous)N-Acetylmuramyl-tripeptide beta -1,4-N-acetylglucosaminidase (AGM3PH)
   H2O + N-Acetyl-D-glucosamine(anhydrous)N-Acetylmuramyl-tripeptide → N-Acetyl-D-glucosamine + 1,6-anhydrous-N-Acetylmuramyl-tripeptide  (cytosol)
   Genes: nagZ [b1107]

17. Anhydrous-N-Acetylmuramyl-tripeptide amidase (AM3PA)
   H2O + 1,6-anhydrous-N-Acetylmuramyl-tripeptide → 1,6-anhydrous-N-Acetylmuramate + L-alanine-D-glutamate-meso-2,6-diaminoheptanedioate  (cytosol)
   Genes: ampD [b0110]

18. N-Acetyl-D-glucosamine(anhydrous)N-Acetylmuramyl-tetrapeptide amidase (periplasm) (AGM4PApp)
   H2O + N-Acetyl-D-glucosamine(anhydrous)N-Acetylmuramyl-tetrapeptide → L-alanine-D-glutamate-meso-2,6-diaminoheptanedioate-D-alanine + N-Acetyl-D-glucosamine(anhydrous)N-Acetylmuramic acid  (periplasm)
   Genes: amiA [b2435] or amiC [b2817] or amiB [b4169]

19. Tetrapeptide L,D-carboxypeptidase (periplasm) (4PCPpp)
   H2O + L-alanine-D-glutamate-meso-2,6-diaminoheptanedioate-D-alanine → L-alanine-D-glutamate-meso-2,6-diaminoheptanedioate + D-Alanine  (periplasm)

20. Tetrapeptide (LalaDgluMdapDala) transport via ABC system (periplasm) (4PEPTabcpp)
   ATP [cytosol] + H2O [cytosol] + L-alanine-D-glutamate-meso-2,6-diaminoheptanedioate-D-alanine [periplasm] → L-alanine-D-glutamate-meso-2,6-diaminoheptanedioate-D-alanine [cytosol] + H+ [cytosol] + ADP [cytosol] + Phosphate [cytosol]
   Genes: oppA [b1243] and oppB [b1244] and oppC [b1245] and oppD [b1246] and oppF [b1247]

21. Tetrapeptide L,D-carboxypeptidase (4PCP)
   H2O + L-alanine-D-glutamate-meso-2,6-diaminoheptanedioate-D-alanine → D-Alanine + L-alanine-D-glutamate-meso-2,6-diaminoheptanedioate  (cytosol)
   Genes: ldcA [b1192]

22. UDP-N-acetylmuramate:L-alanyl-gamma-D-glutamyl-meso-diaminopimelate-D-alanine ligase (UM4PL)
   L-alanine-D-glutamate-meso-2,6-diaminoheptanedioate-D-alanine + ATP + UDP-N-acetylmuramate → UDP-N-acetylmuramoyl-L-alanyl-D-gamma-glutamyl-meso-2,6-diaminopimelate-D-alanine + H+ + ADP + Phosphate  (cytosol)
   Genes: mpl [b4233]

23. UDP-N-acetylmuramoyl-L-alanyl-D-gamma-glutamyl-meso-2,6-diaminopimelate-D-alanine L,D-carboxypeptidase (UM4PCP)
   UDP-N-acetylmuramoyl-L-alanyl-D-gamma-glutamyl-meso-2,6-diaminopimelate-D-alanine + H2O → D-Alanine + UDP-N-acetylmuramoyl-L-alanyl-D-gamma-glutamyl-meso-2,6-diaminopimelate  (cytosol)
   Genes: ldcA [b1192]

24. N-Acetyl-D-glucosamine(anhydrous)N-Acetylmuramyl-tetrapeptide L,D-carboxypeptidase (periplasmic) (AGM4PCPpp)
   H2O + N-Acetyl-D-glucosamine(anhydrous)N-Acetylmuramyl-tetrapeptide → D-Alanine + N-Acetyl-D-glucosamine(anhydrous)N-Acetylmuramyl-tripeptide  (periplasm)

25. GlcNAc-anhMurNAc tetrapeptide transport in via proton symport (periplasm) (AGM4Pt2pp)
   H+ [periplasm] + N-Acetyl-D-glucosamine(anhydrous)N-Acetylmuramyl-tetrapeptide [periplasm] → N-Acetyl-D-glucosamine(anhydrous)N-Acetylmuramyl-tetrapeptide [cytosol] + H+ [cytosol]
   Genes: ampG [b0433]

26. N-Acetyl-D-glucosamine(anhydrous)N-Acetylmuramyl-tetrapeptide amidase (AGM4PA)
   H2O + N-Acetyl-D-glucosamine(anhydrous)N-Acetylmuramyl-tetrapeptide → L-alanine-D-glutamate-meso-2,6-diaminoheptanedioate-D-alanine + N-Acetyl-D-glucosamine(anhydrous)N-Acetylmuramic acid  (cytosol)
   Genes: ampD [b0110]

27. N-Acetyl-D-glucosamine(anhydrous)N-Acetylmuramyl-tetrapeptide L,D-carboxypeptidase (AGM4PCP)
   N-Acetyl-D-glucosamine(anhydrous)N-Acetylmuramyl-tetrapeptide + H2O → D-Alanine + N-Acetyl-D-glucosamine(anhydrous)N-Acetylmuramyl-tripeptide  (cytosol)
   Genes: ldcA [b1192]

28. N-Acetyl-D-glucosamine(anhydrous)N-Acetylmuramyl-tetrapeptide beta -1,4-N-acetylglucosaminidase (AGM4PH)
   N-Acetyl-D-glucosamine(anhydrous)N-Acetylmuramyl-tetrapeptide + H2O → N-Acetyl-D-glucosamine + 1,6-anhydrous-N-Acetylmuramyl-tetrapeptide  (cytosol)
   Genes: nagZ [b1107]

29. Anhydrous-N-Acetylmuramyl-tetrapeptide amidase (AM4PA)
   1,6-anhydrous-N-Acetylmuramyl-tetrapeptide + H2O → 1,6-anhydrous-N-Acetylmuramate + L-alanine-D-glutamate-meso-2,6-diaminoheptanedioate-D-alanine  (cytosol)
   Genes: ampD [b0110]

30. Anhydrous-N-Acetylmuramyl-tetrapeptide L,D-carboxypeptidase (AM4PCP)
   1,6-anhydrous-N-Acetylmuramyl-tetrapeptide + H2O → D-Alanine + 1,6-anhydrous-N-Acetylmuramyl-tripeptide  (cytosol)
   Genes: ldcA [b1192]

31. Murein D,D-endopeptidase (murein5px4p) (periplasm) (MDDEP3pp)
   Two disacharide linked murein units, pentapeptide crosslinked tetrapeptide (A2pm->D-ala) (middle of chain) + H2O → Two linked disacharide pentapeptide and tetrapeptide murein units (uncrosslinked, middle of chain)  (periplasm)
   Genes: dacB [b3182] or mepA [b2328] or pbpG [b2134]

32. Murein D,D-endopeptidase (murein4px4px4p) (periplasm) (MDDEP4pp)
   Three disacharide linked murein units (tetrapeptide crosslinked tetrapeptide (A2pm->D-ala) & tetrapeptide corsslinked tetrapeptide (A2pm->D-ala)) (middle of chain) + H2O → Three disacharide linked murein units (tetrapeptide crosslinked tetrapeptide (A2pm->D-ala), one uncrosslinked tetrapaptide) (middle of chain)  (periplasm)
   Genes: dacB [b3182] or mepA [b2328] or pbpG [b2134]

33. Murein lytic transglycosylase (murein4px4p4p) (periplasm) (MLTGY4pp)
   Three disacharide linked murein units (tetrapeptide crosslinked tetrapeptide (A2pm->D-ala), one uncrosslinked tetrapaptide) (middle of chain) → Two disacharide linked murein units, tetrapeptide corsslinked tetrapeptide (A2pm->D-ala) (middle of chain) + N-Acetyl-D-glucosamine(anhydrous)N-Acetylmuramyl-tetrapeptide  (periplasm)
   Genes: mltB [b2701] or emtA [b1193] or mltC [b2963] or mltF [b2558] or slt [b4392] or mltA [b2813]

34. Murein D,D-endopeptidase (murein4px4p) (periplasm) (MDDEP1pp)
   Two disacharide linked murein units, tetrapeptide corsslinked tetrapeptide (A2pm->D-ala) (middle of chain) + H2O → Two linked disacharide tetrapeptide murein units (uncrosslinked, middle of chain)  (periplasm)
   Genes: dacB [b3182] or mepA [b2328] or pbpG [b2134]

35. Murein lytic transglycosylase (murein4p4p) (periplasm) (MLTGY1pp)
   Two linked disacharide tetrapeptide murein units (uncrosslinked, middle of chain) → 2 N-Acetyl-D-glucosamine(anhydrous)N-Acetylmuramyl-tetrapeptide  (periplasm)
   Genes: mltF [b2558] or mltC [b2963] or slt [b4392] or mltA [b2813] or mltB [b2701] or emtA [b1193]

36. Murein L,D-endopeptidase (murein3px3p) (periplasm) (MLDEP1pp)
   Two disacharide linked murein units, tripeptide crosslinked tripeptide (A2pm->A2pm) (middle of chain) + H2O → Two linked disacharide tripeptide murein units (uncrosslinked, middle of chain)  (periplasm)

37. Murein lytic transglycosylase (murein3p3p) (periplasm) (MLTGY3pp)
   Two linked disacharide tripeptide murein units (uncrosslinked, middle of chain) → 2 N-Acetyl-D-glucosamine(anhydrous)N-Acetylmuramyl-tripeptide  (periplasm)
   Genes: emtA [b1193] or mltC [b2963] or mltF [b2558] or slt [b4392] or mltA [b2813] or mltB [b2701]

38. Murein L,D-endopeptidase (murein5px3p) (periplasm) (MLDEP2pp)
   H2O + Two disacharide linked murein units, pentapeptide corsslinked tripeptide (A2pm->A2pm) (middle of chain) → Two linked disacharide pentapeptide and tripeptide murein units (uncrosslinked, middle of chain)  (periplasm)

Genes: mppA, oppB, oppC, oppD, oppF, ldcA, oppA, nagK, ampD, amiA, amiC, amiB, nagZ, ampG, ddpX, ycjG, anmK, mpaA, pepD, dacB, mepA, pbpG, mltF, mltC, slt, mltA, mltB, emtA, mpl